One subsystem of AGORA2 Cronobacter sakazakii 680, a genome-scale metabolic model of Cronobacter sakazakii 680, version 2.01: 75 reactions and 59 genes.

1. 2,3-Cyclic UMP 3-nucleotidohydrolase, EC 3.1.4.16
   2,3-cyclic UMP(1-) + H2O => 3-UMP(2-) + H+  (cytosol)
   Genes: BN126_RS17630 or CsakCS931_RS18875

2. 2,3-Cyclic CMP 3-nucleotidohydrolase, EC 3.1.4.16
   2,3-Cyclic CMP + H2O => 3-cmp + H+  (cytosol)
   Genes: BN126_RS17630 or CsakCS931_RS18875

3. 2,3-Cyclic AMP 3-nucleotidohydrolase, EC 3.1.4.16
   2,3-Cyclic AMP + H2O => 3-AMP(2-) + H+  (cytosol)
   Genes: BN126_RS17630 or CsakCS931_RS18875

4. 2,3-Cyclic GMP 3-nucleotidohydrolase, EC 3.1.4.16
   2,3-Cyclic GMP + H2O => 3-GMP + H+  (cytosol)
   Genes: CsakCS931_RS18875 or BN126_RS17630

5. Adenylate Kinase, EC 2.7.4.3
   AMP + ATP <=> 2 ADP  (cytosol)
   Genes: BN126_RS12200 or adk

6. Adenylate Cyclase, EC 4.6.1.1
   ATP => 3,5-cyclic AMP(1-) + Diphosphate  (cytosol)
   Genes: (WP_004388425.1 or BN126_RS13090 or BN126_RS08750) or (WP_004388425.1 or BN126_RS08750 or BN126_RS13090)

7. 3, 5-Cyclic-Nucleotide Phosphodiesterase, EC 3.1.4.17, 3.1.4.53
   3,5-cyclic AMP(1-) + H2O => AMP + H+  (cytosol)
   Genes: BN126_RS08705

8. AMP nucleosidase, EC 3.2.2.4
   AMP + H2O => Adenine + alpha-D-Ribose 5-phosphate  (cytosol)
   Genes: BN126_RS12875 or CsakCS931_RS03335

9. Purine-Nucleoside Phosphorylase (Adenosine), EC 2.4.2.1
   Adenosine + phosphate <=> Adenine + alpha-D-Ribose 1-phosphate  (cytosol)
   Genes: BN126_RS05315 or deoD

10. Purine-Nucleoside Phosphorylase (Xanthosine), EC 2.4.2.-, 2.4.2.1
   phosphate + xanthosine <=> alpha-D-Ribose 1-phosphate + Xanthine  (cytosol)
   Genes: BN126_RS05315 or BN126_RS04115 or deoD

11. Ap4A hydrolase, EC 3.6.1.41
   P(1),P(4)-bis(5-adenosyl) tetraphosphate(4-) + H2O => 2 ADP + 2 H+  (cytosol)
   Genes: BN126_RS08165

12. 3, 5-Bisphosphate Nucleotidase, EC 3.1.3.7, 3.1.3.97
   H2O + adenosine 3,5-bismonophosphate(4-) => AMP + phosphate  (cytosol)
   Genes: BN126_RS17635

13. 3,5-Cyclic-nucleotide 5-nucleotidohydrolase
   3,5-Cyclic nucleotide + H2O <=> Nucleoside 5-phosphate  (cytosol)
   Genes: BN126_RS08705

14. Cytidylate Kinase (CMP), EC 2.7.4.14, 2.7.4.25
   ATP + CMP <=> ADP + CDP  (cytosol)
   Genes: cmk or BN126_RS05415

15. Nucleoside-Diphosphate Kinase (ATP:CDP), EC 2.7.4.6
   ATP + CDP <=> ADP + CTP  (cytosol)
   Genes: BN126_RS06365 or ndk

16. dCTP deaminase, EC 3.5.4.13
   CTP + H2O + H+ => Ammonium + UTP  (cytosol)
   Genes: dcd or BN126_RS00085

17. CTP Synthase (NH3), EC 6.3.4.2
   ATP + Ammonium + UTP => ADP + CTP + 2 H+ + phosphate  (cytosol)
   Genes: (BN126_RS09435 or BN126_RS10260) or (CsakCS931_RS15190 or BN126_RS11480)

18. ribonucleoside-triphosphate reductase (CTP), EC 1.17.4.2
   CTP + Reduced thioredoxin => dCTP + H2O + Oxidized thioredoxin  (cytosol)
   Genes: BN126_RS05960

19. dCTP deaminase, EC 3.5.4.13
   dCTP + H2O + H+ => dUTP + Ammonium  (cytosol)
   Genes: BN126_RS00085 or dcd

20. Nucleoside-Diphosphate Kinase (ATP:dUDP), EC 2.7.4.6
   ATP + dUDP <=> ADP + dUTP  (cytosol)
   Genes: BN126_RS06365 or ndk

21. Nucleoside-Diphosphate Kinase (ATP:dCDP), EC 2.7.4.6
   ATP + dCDP <=> ADP + dCTP  (cytosol)
   Genes: BN126_RS06365 or ndk

22. Nucleoside-Diphosphate Kinase (ATP:UDP), EC 2.7.4.6
   ATP + UDP <=> ADP + UTP  (cytosol)
   Genes: BN126_RS06365 or ndk

23. ribonucleoside-triphosphate reductase (UTP), EC 1.17.4.2
   Reduced thioredoxin + UTP => dUTP + H2O + Oxidized thioredoxin  (cytosol)
   Genes: BN126_RS05960

24. Ribonucleoside-Diphosphate Reductase (CDP), EC 1.17.4.1
   CDP + Reduced thioredoxin => dCDP + H2O + Oxidized thioredoxin  (cytosol)
   Genes: (BN126_RS09150 and BN126_RS09145 and BN126_RS09155) or BN126_RS06200

25. Cytidylate Kinase (dCMP), EC 2.7.4.13, 2.7.4.14, 2.7.4.25
   ATP + dCMP <=> ADP + dCDP  (cytosol)
   Genes: BN126_RS05415 or cmk

26. Deoxyuridine Kinase (ATP:Deoxyuridine), EC 2.7.1.145, 2.7.1.21
   ATP + Deoxyuridine => ADP + dUMP + H+  (cytosol)
   Genes: (tdk or BN126_RS14030) or WP_007894552.1

27. Thymidylate Synthase, EC 2.1.1.45
   dUMP + 5,10-Methylenetetrahydrofolate => 7,8-Dihydrofolate + dTMP  (cytosol)

28. DTMP Kinase, EC 2.7.4.12, 2.7.4.13, 2.7.4.9
   ATP + dTMP => ADP + dTDP  (cytosol)
   Genes: WP_007888922.1 or BN126_RS15140

29. Nucleoside-Diphosphate Kinase (ATP:dTDP), EC 2.7.4.6
   ATP + dTDP <=> ADP + dTTP  (cytosol)
   Genes: BN126_RS06365 or ndk

30. ATP:dUMP Phosphotransferase, EC 3.2.1.18
   ATP + dUMP <=> ADP + dUDP  (cytosol)
   Genes: BN126_RS08875 or gmk

31. Deoxyuridine Phosphorylase, EC 2.4.2.1, 2.4.2.2, 2.4.2.3, 2.4.2.4
   Deoxyuridine + phosphate <=> 2-Deoxy-D-ribose 1-phosphate + uracil  (cytosol)
   Genes: BN126_RS05315 or deoD

32. guanosine-5-triphosphate,3-diphosphate diphosphatase, EC 3.6.1.40
   Guanosine 3-diphosphate 5-triphosphate + H2O => H+ + phosphate + Guanosine 3,5-bis(diphosphate)  (cytosol)
   Genes: BN126_RS11815 or gppA

33. guanosine-3,5-bis(diphosphate) 3-diphosphatase, EC 3.1.7.2
   H2O + Guanosine 3,5-bis(diphosphate) => GDP + Diphosphate  (cytosol)
   Genes: BN126_RS08865

34. Inosine hydrolase, EC 3.2.2.8
   H2O + Inosine => Hypoxanthine + D-ribose  (cytosol)
   Genes: BN126_RS14300

35. hypoxanthine dehydrogenase, EC 1.17.1.4
   H2O + Hypoxanthine + NAD+ => H+ + NADH + Xanthine  (cytosol)
   Genes: BN126_RS08505

36. Nucleoside-Diphosphate Kinase (ATP:GDP), EC 2.7.4.6
   ATP + GDP <=> ADP + GTP  (cytosol)
   Genes: BN126_RS06365 or ndk

37. Nucleoside-Diphosphate Kinase (ATP:DIDP), EC 2.7.4.6
   ATP + dIDP <=> ADP + dITP(4-)  (cytosol)
   Genes: ndk

38. ATP:nucleoside-phosphate phosphotransferase
   ATP + Nucleoside phosphate <=> ADP + Nucleoside diphosphate  (cytosol)
   Genes: gmk or BN126_RS08875

39. 5-Nucleotidase (AMP), EC 3.1.3.5
   AMP + H2O => Adenosine + phosphate  (cytosol)
   Genes: BN126_RS12165

40. Adenosine Kinase, EC 2.7.1.20, 2.7.1.74
   Adenosine + ATP => ADP + AMP + H+  (cytosol)
   Genes: BN126_RS11060 or coaE

41. 3, 5-Cyclic-Nucleotide Phosphodiesterase, EC 3.1.4.17, 3.1.4.35
   3,5-cyclic GMP(1-) + H2O => GMP + H+  (cytosol)
   Genes: BN126_RS08705

42. Guanylate Kinase (GMP:ATP), EC 2.7.4.8
   ATP + GMP <=> ADP + GDP  (cytosol)
   Genes: (gmk or BN126_RS08875) or (BN126_RS08875 or gmk)

43. guanylate kinase (GMPdATP), EC 2.7.4.8
   dATP + GMP <=> dADP + GDP  (cytosol)
   Genes: BN126_RS08875 or gmk

44. Nucleoside-Diphosphate Kinase (ATP:dADP), EC 2.7.4.6
   ATP + dADP <=> ADP + dATP  (cytosol)
   Genes: BN126_RS06365 or ndk

45. ATP:AMP Phosphotransferase Ec:2.7.4.11
   ATP + dAMP(2-) <=> ADP + dADP  (cytosol)
   Genes: BN126_RS12200 or adk

46. GMP Reductase, EC 1.7.1.7
   GMP + 2 H+ + NADPH => IMP + NADP+ + Ammonium  (cytosol)
   Genes: BN126_RS11065

47. Adenylosuccinate Synthase, EC 6.3.4.4
   L-aspartate + GTP + IMP => N6-(1,2-Dicarboxyethyl)-AMP + GDP + 2 H+ + phosphate  (cytosol)

48. IMP Dehydrogenase, EC 1.1.1.205
   H2O + IMP + NAD+ => H+ + NADH + Xanthosine 5-phosphate  (cytosol)
   Genes: BN126_RS06305 or guaB

49. GMP Synthase, EC 6.3.5.2
   ATP + L-glutamine + H2O + Xanthosine 5-phosphate => AMP + L-glutamate + GMP + 2 H+ + Diphosphate  (cytosol)
   Genes: BN126_RS06300

50. 5-Nucleotidase (GMP), EC 3.1.3.5
   GMP + H2O => Guanosine + phosphate  (cytosol)
   Genes: BN126_RS12165

51. Guanosine ribohydrolase, EC 3.2.2.1
   Guanosine + H2O => Guanine + D-ribose  (cytosol)
   Genes: BN126_RS14300

52. guanosine kinase, EC 2.7.1.73
   ATP + Guanosine => ADP + GMP + H+  (cytosol)
   Genes: BN126_RS12175

53. Guanosine Aminohydrolase, EC 3.5.4.15
   Guanosine + H2O + H+ <=> Ammonium + xanthosine  (cytosol)
   Genes: BN126_RS02735

54. Xanthosine hydrolase, EC 3.2.2.8
   H2O + xanthosine => D-ribose + Xanthine  (cytosol)
   Genes: BN126_RS14300

55. 5-Nucleotidase (XMP), EC 3.1.3.5
   H2O + Xanthosine 5-phosphate => phosphate + xanthosine  (cytosol)
   Genes: BN126_RS12165

56. Ribonucleoside-Diphosphate Reductase (ADP), EC 1.17.4.1
   ADP + Reduced thioredoxin => dADP + H2O + Oxidized thioredoxin  (cytosol)
   Genes: (BN126_RS09150 and BN126_RS09145 and BN126_RS09155) or BN126_RS06200

57. Ribonucleoside-Diphosphate Reductase (GDP), EC 1.17.4.1
   GDP + Reduced thioredoxin => dGDP + H2O + Oxidized thioredoxin  (cytosol)
   Genes: (BN126_RS09145 and BN126_RS09150 and BN126_RS09155) or BN126_RS06200

58. Deoxyguanylate Kinase (dGMP:ATP), EC 2.7.4.12, 2.7.4.13, 2.7.4.8
   ATP + dGMP <=> ADP + dGDP  (cytosol)
   Genes: (BN126_RS08875 or gmk) or (BN126_RS08875 or gmk)

59. Nucleoside-Diphosphate Kinase (ATP:dGDP), EC 2.7.4.6
   ATP + dGDP <=> ADP + dGTP  (cytosol)
   Genes: BN126_RS06365 or ndk

60. Nucleoside triphosphate tripolyhydrolase, EC 3.1.5.1
   dGTP + H2O => Deoxyguanosine + triphosphate(5-)  (cytosol)
   Genes: dgt

61. ATP:Deoxyguanosine 5-Phosphotransferase, EC 2.7.1.113
   ATP + Deoxyguanosine => ADP + dGMP + H+  (cytosol)
   Genes: (BN126_RS20015 and BN126_RS20015) or BN126_RS20015

62. 5-Nucleotidase (dGMP), EC 3.1.3.5, 3.1.3.89
   dGMP + H2O => Deoxyguanosine + phosphate  (cytosol)
   Genes: BN126_RS12165

63. adenylate kinase (Inorganic triphosphate), EC 2.7.4.3
   AMP + triphosphate(5-) <=> ADP + Diphosphate  (cytosol)
   Genes: adk or BN126_RS12200

64. Ribonucleoside-Diphosphate Reductase (UDP), EC 1.17.4.1
   Reduced thioredoxin + UDP => dUDP + H2O + Oxidized thioredoxin  (cytosol)
   Genes: (BN126_RS09145 and BN126_RS09150 and BN126_RS09155) or BN126_RS06200

65. ribonucleoside-triphosphate reductase (ATP), EC 1.17.4.2
   ATP + Reduced thioredoxin => dATP + H2O + Oxidized thioredoxin  (cytosol)
   Genes: BN126_RS05960

66. ribonucleoside-triphosphate reductase (GTP), EC 1.17.4.2
   GTP + Reduced thioredoxin => dGTP + H2O + Oxidized thioredoxin  (cytosol)
   Genes: BN126_RS05960

67. Sulfate Adenylyltransferase, EC 2.7.7.4
   ATP + H+ + sulfate => 5-adenylyl sulfate(2-) + Diphosphate  (cytosol)
   Genes: (cysD or BN126_RS09370) or BN126_RS09365

68. Adenylyl-Sulfate Kinase, EC 2.7.1.25
   5-adenylyl sulfate(2-) + ATP => ADP + H+ + Phosphoadenosine phosphosulfate  (cytosol)
   Genes: BN126_RS09360

69. Thymidine Kinase (ATP:Thymidine), EC 2.7.1.145, 2.7.1.21
   ATP + Thymidine => ADP + dTMP + H+  (cytosol)
   Genes: (tdk or BN126_RS14030) or WP_007894552.1

70. UMP Kinase, EC 2.7.4.14, 2.7.4.22, 2.7.4.4
   ATP + UMP <=> ADP + UDP  (cytosol)
   Genes: (adk or BN126_RS12200) or (gmk or BN126_RS08875)

71. ITPcytidine 5-phosphotransferase, EC 2.7.4.14
   Cytidine + ITP(3-) => CMP + H+ + IDP(3-)  (cytosol)
   Genes: BN126_RS05415 or cmk

72. Nucleoside-Diphosphate Kinase (ATP:IDP), EC 2.7.4.6
   ATP + IDP(3-) <=> ADP + ITP(3-)  (cytosol)
   Genes: BN126_RS06365 or ndk

73. Deoxyadenosine Deaminase, EC 3.5.4.4
   2-deoxyadenosine + H2O + H+ => Deoxyinosine + Ammonium  (cytosol)
   Genes: BN126_RS12635 or WP_007867511.1

74. Deoxyadenosine Kinase, EC 2.7.1.145, 2.7.1.74, 2.7.1.76
   ATP + 2-deoxyadenosine => ADP + dAMP(2-) + H+  (cytosol)
   Genes: BN126_RS20015 and BN126_RS20015

75. 5-Nucleotidase (dAMP), EC 3.1.3.5, 3.1.3.89
   dAMP(2-) + H2O => 2-deoxyadenosine + phosphate  (cytosol)
   Genes: BN126_RS12165

Subsystem: Nucleotide interconversion